Organism: Bos taurus
Category: Metabolic

Summary
A triglyceride (TG, triacylglycerol, TAG, or triacylglyceride) is an ester derived from glycerol and three fatty acids. Triglycerides are the main constituents of body fat in humans and other animals, as well as vegetable fat. They are also present in the blood to enable the bidirectional transference of adipose fat and blood glucose from the liver, and are a major component of human skin oils (Wikipedia). De novo biosynthesis of triglycerides is also known as the phosphatidic acid pathway, and it is mainly associated with the liver and adipose tissue. All membrane-localized enzymes are coloured dark green in the image. First, dihydroxyacetone phosphate (or glycerone phosphate) from glycolysis is used by the cytosolic enzyme glycerol-3-phosphate dehydrogenase [NAD(+)] to synthesize sn-glycerol 3-phosphate. Second, the mitochondrial outer membrane enzyme glycerol-3-phosphate acyltransferase esterifies an acyl-group to the sn-1 position of sn-glycerol 3-phosphate to form 1-acyl-sn-glycerol 3-phosphate (lysophosphatidic acid or LPA). The next three steps are localized to the endoplasmic reticulum membrane. The enzyme 1-acyl-sn-glycerol-3-phosphate acyltransferase converts LPA into phosphatidic acid (1,2-diacyl-sn-glycerol 3-phosphate) by esterifying an acyl-group to the sn-2 position of the glycerol backbone. Next, magnesium-dependent phosphatidate phosphatase catalyzes the conversion of phosphatidic acid into diacylglycerol. Last, the enzyme diacylglycerol O-acyltransferase synthesizes triacylglycerol from diacylglycerol and a fatty acyl-CoA.

Reactions
1. NADH + Dihydroxyacetone phosphate + Hydrogen Ion => NAD + Glycerol 3-phosphate; catalyst: Glycerol-3-phosphate dehydrogenase [NAD(+)], cytoplasmic (GPD1)
2. Docosanoyl-CoA + Glycerol 3-phosphate => Coenzyme A + LPA(22:0/0:0); catalyst: Dihydroxyacetone phosphate acyltransferase (GNPAT)
3. Transport: LPA(22:0/0:0) [Mitochondrial Outer Membrane] => LPA(22:0/0:0) [Endoplasmic Reticulum Membrane]
4. Anteisopentadecanoyl-CoA + LPA(22:0/0:0) => Coenzyme A + PA(22:0/a-15:0); catalyst: 1-acyl-sn-glycerol-3-phosphate acyltransferase alpha (AGPAT1)
5. Water + PA(22:0/a-15:0) => DG(22:0/a-15:0/0:0) + Phosphate; catalyst: Lipin 1 (LPIN1)
6. Isoheneicosanoyl-CoA + DG(22:0/a-15:0/0:0) => Coenzyme A + TG(22:0/a-15:0/i-21:0); catalyst: Diacylglycerol O-acyltransferase 1 (DGAT1)

Linked pathways
Glycolysis via Dihydroxyacetone phosphate

Proteins
Glycerol-3-phosphate dehydrogenase [NAD(+)], cytoplasmic (GPD1, Q5EA88); Dihydroxyacetone phosphate acyltransferase (GNPAT, A4IF87); Lipin 1 (LPIN1, E1BPE8); Diacylglycerol O-acyltransferase 1 (DGAT1, Q8MK44); 1-acyl-sn-glycerol-3-phosphate acyltransferase alpha (AGPAT1, Q95JH2)

Metabolites
Anteisopentadecanoyl-CoA; Coenzyme A; DG(22:0/a-15:0/0:0); Dihydroxyacetone phosphate; Docosanoyl-CoA; Glycerol 3-phosphate; Hydrogen Ion; Isoheneicosanoyl-CoA; LPA(22:0/0:0); NAD; NADH; PA(22:0/a-15:0); Phosphate; TG(22:0/a-15:0/i-21:0); Water

Pathway: De Novo Triacylglycerol Biosynthesis TG(22:0/a-15:0/i-21:0) (SMP0109943, PW110986)